Pathway: Steroid degradation - Sphingobium sp. CAP-1
KEGG pathway spca00984
Organism: Sphingobium sp. CAP-1 (Prokaryotes > Bacteria > Alphaproteobacteria > Sphingobium)
The steps and any description are KEGG's general ones. This genome's genes are matched to them by orthology.
Only part of this genome's gene assignments is listed here.
Class: Metabolism > Xenobiotics biodegradation and metabolism

Reactions:
Androstenedione => Androsta-1,4-diene-3,17-dione. Androstenedione + Acceptor <=> Androsta-1,4-diene-3,17-dione + Reduced acceptor (R09884, EC 1.3.99.4). Catalysed by 3-oxosteroid 1-dehydrogenase: GL174_15310.
(7aS)-7a-Methyl-1,5-dioxo-2,3,5,6,7,7a-hexahydro-1H-indene-4-carboxyl-CoA => (3R)-2-(2-carboxyethyl)-3-methyl-6-oxocyclohex-1-ene-1-carboxyl-CoA. (7aS)-7a-Methyl-1,5-dioxo-2,3,5,6,7,7a-hexahydro-1H-indene-4-carboxyl-CoA + H2O <=> (3R)-2-(2-carboxyethyl)-3-methyl-6-oxocyclohex-1-ene-1-carboxyl-CoA (R13481, EC 4.1.-.-). Catalysed by HIEC-CoA hydrolase: GL174_15725.
(2E)-7-Carboxy-4-methyl-5-oxohept-2-enoyl-CoA => 7-Carboxy-3-hydroxy-4-methyl-5-oxoheptanoyl-CoA. (2E)-7-Carboxy-4-methyl-5-oxohept-2-enoyl-CoA + H2O <=> 7-Carboxy-3-hydroxy-4-methyl-5-oxoheptanoyl-CoA (R13485, EC 4.2.1.-). Catalysed by enoyl-CoA hydratase: GL174_15735.
